agita_genomic (mishakula-group/Dechloromonas_agitata_GSM): beta-1,4-D-mannosyl-N-acetyl-D-glucosamine degradation
Organism: an organism or community that the file does not name
3 reactions and 2 genes.

1. D-mannose-6-phosphate aldose-ketose-isomerase, EC 5.3.1.8
   D-mannose-6-phosphate-c0 <-> D-fructose-6-phosphate  (cytosol)
   Genes: NZ_KI912532_1_2814150_2812711
   KEGG R00772; MetaNetX MNXR106679

2. D-mannose 6-phosphate 1,6-phosphomutase, EC 5.4.2.8, 2.7.5.7
   D-mannose-6-phosphate-c0 <-> D-Mannose1-phosphate-c0  (cytosol)
   Genes: NZ_KI912532_1_3613398_3614762
   KEGG R01818; MetaNetX MNXR101729

3. D-mannose-6-phosphate aldose-ketose-isomerase, EC 5.3.1.8
   D-mannose-6-phosphate-c0 <-> beta-D-Fructose 6-phosphate-c0  (cytosol)
   Genes: NZ_KI912532_1_2814150_2812711